One subsystem of AGORA2 Escherichia coli 4 0967, a genome-scale metabolic model of Escherichia coli 4 0967, version 2.01: 6 reactions and 12 genes.

- D-Glucose 1-phosphate + GTP + H+ → GDP-glucose + Diphosphate in the cytosol. GTP:alpha-D-glucose-1-phosphate guanylyltransferase, encoded by EC40967_RS12020 or WP_000011600.1.
- CDP-3,6-dideoxy-D-glucose ⇌ CDP-3,6-dideoxy-D-mannose in the cytosol. CDP-3,6-dideoxy-D-glucose 2-epimerase, encoded by WP_000734413.1 or WP_000823785.1 or EC40967_RS03870 or EC40967_RS01145 or EC40967_RS01190 or WP_000866672.1.
- ADP + D-Glucose 1-phosphate + H+ ⇌ ADP alpha-D-glucoside(2-) + phosphate in the cytosol. ADP:glucose-1-phosphate adenylyltransferase, encoded by WP_001090383.1.
- dTTP + D-Glucose 1-phosphate + H+ → dTDP-glucose(2-) + Diphosphate in the cytosol. Glucose-1-Phosphate Thymidylyltransferase (EC 2.7.7.24), encoded by EC40967_RS21900.
- dTDP-glucose(2-) → dTDP-4-dehydro-6-deoxy-alpha-D-glucose(2-) + H2O in the cytosol. DTDPglucose 4, 6-Dehydratase (EC 4.2.1.46), no gene assigned.
- ATP + alpha-D-Ribose 5-phosphate ⇌ ADP + H+ + D-Ribose 1,5-bisphosphate in the cytosol. ATP:D-ribose-5-phosphate 1-phosphotransferase, encoded by WP_000068079.1 or EC40967_RS27460.

Genes: EC40967_RS12020, WP_000011600.1, WP_000734413.1, WP_000823785.1, EC40967_RS03870, EC40967_RS01145, EC40967_RS01190, WP_000866672.1, WP_001090383.1, EC40967_RS21900, WP_000068079.1, EC40967_RS27460

Subsystem: Nucleotide sugar metabolism